Organism: Bos taurus
Category: Metabolite Pathway / Metabolic
Propagated by homology from SMP0017633

Description
A triglyceride (TG, triacylglycerol, TAG, or triacylglyceride) is an ester derived from glycerol and three fatty acids. Triglycerides are the main constituents of body fat in humans and other animals, as well as vegetable fat. They are also present in the blood to enable the bidirectional transference of adipose fat and blood glucose from the liver, and are a major component of human skin oils. (Wikipedia) De novo biosynthesis of triglycerides is also known as the phosphatidic acid pathway, and it is mainly associated with the liver and adipose tissue. All membrane-localized enzymes are coloured dark green in the image. First, dihydroxyacetone phosphate (or glycerone phosphate) from glycolysis is used by the cytosolic enzyme glycerol-3-phosphate dehydrogenase [NAD(+)] to synthesize sn-glycerol 3-phosphate. Second, the mitochondrial outer membrane enzyme glycerol-3-phosphate acyltransferase esterifies an acyl-group to the sn-1 position of sn-glycerol 3-phosphate to form 1-acyl-sn-glycerol 3-phosphate (lysophosphatidic acid or LPA). The next three steps are localized to the endoplasmic reticulum membrane. The enzyme 1-acyl-sn-glycerol-3-phosphate acyltransferase converts LPA into phosphatidic acid (1,2-diacyl-sn-glycerol 3-phosphate) by esterifying an acyl-group to the sn-2 position of the glycerol backbone. Next, magnesium-dependent phosphatidate phosphatase catalyzes the conversion of phosphatidic acid into diacylglycerol. Last, the enzyme diacylglycerol O-acyltransferase synthesizes triacylglycerol from diacylglycerol and a fatty acyl-CoA.

Reactions among these elements
1. Dihydroxyacetone phosphate + NADH => Glycerol 3-phosphate + NAD; enzyme: Glycerol-3-phosphate dehydrogenase [NAD(+)], cytoplasmic (GPD1)
2. LysoPA(16:0/0:0) + Tetradecanoyl-CoA  => Coenzyme A + PA(16:0/14:0); enzyme: 1-Acyl-sn-glycerol-3-phosphate acyltransferase
3. PA(16:0/14:0) + Water => DG(16:0/14:0/0:0) + Phosphate; enzyme: Phosphatidate phosphatase
4. DG(16:0/14:0/0:0) + Docosahexaenoyl-CoA => TG(16:0/14:0/22:6(4Z,7Z,10Z,13Z,16Z,19Z)) + Coenzyme A; enzyme: Diacylglycerol O-acyltransferase

Proteins
Glycerol-3-phosphate dehydrogenase [NAD(+)], cytoplasmic (GPD1, Q5EA88)

Metabolites
Coenzyme A; DG(16:0/14:0/0:0); Dihydroxyacetone phosphate; Docosahexaenoyl-CoA; Glycerol 3-phosphate; Hydrogen Ion; LysoPA(16:0/0:0); NAD; NADH; PA(16:0/14:0); Phosphate; Tetradecanoyl-CoA ; TG(16:0/14:0/22:6(4Z,7Z,10Z,13Z,16Z,19Z)); Water

References
PMID 16305752, PMID 16276094, PMID 11860120, PMID 19393038, PMID 11827942, PMID 12077321

Pathway: De Novo Triacylglycerol Biosynthesis TG(16:0/14:0/22:6(4Z,7Z,10Z,13Z,16Z,19Z)) (SMP0151810)